Aminosugar metabolism in Streptococcus agalactiae STIR CD 29
Subsystem of AGORA2 Streptococcus agalactiae STIR CD 29, a genome-scale metabolic model of Streptococcus agalactiae STIR CD 29, version 2.01. It holds 16 reactions and 15 genes.

1. Hexosaminidase, EC 3.2.1.52
   N,N-diacetylchitobiose + H2O ⇌ 2 N-acetyl-D-glucosamine  (cytosol)
   Genes: SAG0133_RS10385 or SAG0133_RS10380
   MetaNetX MNXR5635

2. N-Acetylglucosamine Kinase, EC 2.7.1.59
   N-acetyl-D-glucosamine + ATP → N-acetyl-D-glucosamine 6-phosphate(2-) + ADP + H+  (cytosol)
   Rhea 17420; KEGG R01201; MetaNetX MNXR95249

3. N-Acetylglucosamine-6-Phosphate Deacetylase, EC 3.5.1.25
   N-acetyl-D-glucosamine 6-phosphate(2-) + H2O → Acetate + D-Glucosamine 6-phosphate  (cytosol)
   Genes: SAG0133_RS0100170
   Rhea 22939; KEGG R02059; MetaNetX MNXR95528

4. Glucosamine-6-Phosphate Deaminase, EC 3.5.99.6
   D-Glucosamine 6-phosphate + H2O → D-Fructose 6-phosphate + Ammonium  (cytosol)
   Genes: SAG0133_RS0102170
   Rhea 12175; KEGG R00765; MetaNetX MNXR99905

5. Glutamine-Fructose-6-Phosphate Transaminase, EC 2.6.1.16
   D-Fructose 6-phosphate + L-glutamine → D-Glucosamine 6-phosphate + L-glutamate  (cytosol)
   Genes: 1154857.3.572.peg
   MetaNetX MNXR100107

6. N-acetylmannosamine 6-phosphate epimerase, EC 5.1.3.9
   N-acetyl-D-mannosamine 6-phosphate(2-) ⇌ N-acetyl-D-glucosamine 6-phosphate(2-)  (cytosol)
   Genes: SAG0133_RS0102850
   MetaNetX MNXR81674

7. UDP-N-Acetylglucosamine Diphosphorylase, EC 2.7.7.23
   N-Acetyl-D-glucosamine 1-phosphate + H+ + UTP → Diphosphate + UDP-N-acetyl-alpha-D-glucosamine(2-)  (cytosol)
   Genes: 1154857.3.1396_5_4.peg
   MetaNetX MNXR105033

8. UDP-N-acetylglucosamine 2-epimerase, EC 5.1.3.14
   UDP-N-acetyl-alpha-D-glucosamine(2-) ⇌ UDP-N-acetyl-D-mannosamine  (cytosol)
   Genes: SAG0133_RS0100105
   MetaNetX MNXR55976

9. beta-1,4-N-acetylmannosaminyltransferase, EC 2.4.1.187
   UDP-N-acetyl-D-mannosamine + Undecaprenyl diphospho N-acetyl-glucosamine ⇌ N-Acetyl-beta-D-mannosaminyl-1,4-N-acetyl-D- glucosaminyldiphosphoundecaprenol + H+ + UDP  (cytosol)
   MetaNetX MNXR71097

10. UDP-N-acetyl-D-glucosamine 2-epimerase (Hydrolysis), EC 3.2.1.183, 5.1.3.14, 5.1.3.7
   H2O + UDP-N-acetyl-alpha-D-glucosamine(2-) ⇌ N-acetyl-D-mannosamine + H+ + UDP  (cytosol)
   Genes: SAG0133_RS0100105
   KEGG R00414; MetaNetX MNXR105025

11. N-acetylneuraminate synthase, EC 2.5.1.56, 4.1.3.19
   N-acetyl-D-mannosamine + H2O + Phosphoenolpyruvate → N-acetylneuraminate + phosphate  (cytosol)
   Genes: SAG0133_RS0100100
   MetaNetX MNXR26433

12. N-Acetylneuraminate lyase, EC 4.1.3.3
   N-acetylneuraminate → N-acetyl-D-mannosamine + Pyruvate  (cytosol)
   Genes: SAG0133_RS0102880
   Rhea 23299; KEGG R01811; MetaNetX MNXR95296

13. N-Acetyl-D-Mannosamine Kinase, EC 2.7.1.60
   N-acetyl-D-mannosamine + ATP → N-acetyl-D-mannosamine 6-phosphate(2-) + ADP + H+  (cytosol)
   Genes: SAG0133_RS0102885
   Rhea 25256; KEGG R02705; MetaNetX MNXR95805

14. CMP Sialic Acid Synthase, EC 2.7.7.43
   N-acetylneuraminate + CTP → CMP-N-acetyl-beta-neuraminate(2-) + Diphosphate  (cytosol)
   Genes: SAG0133_RS0100115
   MetaNetX MNXR68555

15. UDP-N-Acetylglucosamine 4-Epimerase, EC 5.1.3.7
   UDP-N-acetyl-alpha-D-glucosamine(2-) ⇌ UDP-N-acetyl-D-galactosamine(2-)  (cytosol)
   Genes: SAG0133_RS0101600
   MetaNetX MNXR55978

16. UDP-N-acetylglucosamine 1-carboxyvinyltransferase (EC 2.5.1.7)
   Phosphoenolpyruvate + UDP-N-acetyl-alpha-D-glucosamine(2-) ⇌ phosphate + UDP-N-acetyl-3-O-(1-carboxyvinyl)-D-glucosamine  (cytosol)
   Genes: SAG0133_RS0102505 or SAG0133_RS0102390
   MetaNetX MNXR55980